One subsystem of Prokaryote_Universal (emmamglass/reconstructor), a genome-scale metabolic model of an organism or community that the file does not name: 3 reactions.
The model file names no subsystems; reactions are grouped by the subsystem or pathway that their identifiers have in BiGG, VMH, KEGG or MetaCyc, so a group may be only a fragment of its pathway.

reaction | equation | compartment | EC | gene rule | PMID
S-Adenosylmethioninamine:Propane-1,3-Diamine 3-Aminopropyltransferase | 1,3-Propanediamine + S-Adenosylmethioninamine ⇌ H+ + 5-Methylthioadenosine + Bis(3-aminopropyl)amine | cytosol | 2.5.1.23 | - | -
rxn46744_c | S-Adenosylmethioninamine + 1,5,9,13-tetraazatridecane ⇌ H+ + 5-Methylthioadenosine + N-(3-aminopropyl)-N'-(3-((3-aminopropyl)amino)propyl)-1,3-propanediamine | cytosol | 2.5.1.127 | - | -
rxn40871_c | S-Adenosylmethioninamine + Bis(3-aminopropyl)amine → 2 H+ + 5-Methylthioadenosine + 1,5,9,13-tetraazatridecane | cytosol | 2.5.1.126 | - | -

Subsystem: long-chain polyamine biosynthesis